Glycolysis / Gluconeogenesis in an organism or community that the file does not name
Subsystem of target_model_Cluster06_t1pks (kaist-sbml/gem), a genome-scale metabolic model of an organism or community that the file does not name. It holds 7 reactions and 5 genes.

1. protein-N(pi)-phosphohistidine:arbutin 6-phosphotransferase
   Protein + alpha-Arbutin <-> Protein + arbutin 6-phosphate  (cytoplasm)
   Genes: SAP1_RS20335

2. protein-N(pi)-phosphohistidine:salicin 6-phosphotransferase
   Protein + salicin <-> Salicin 6-phosphate + Protein  (cytoplasm)
   Genes: SAP1_RS20335

3. protein-N(pi)-phosphohistidine:D-glucose 6-phosphotransferase
   D-Glucose + Protein <-> alpha-D-Glucose + Protein  (cytoplasm)
   Genes: SAP1_RS20335

4. alpha-D-Glucose 6-phosphate ketol-isomerase
   alpha-D-Glucose <-> beta-D-glucose 6-phosphate(2-)  (cytoplasm)
   Genes: SAP1_RS26110

5. beta-D-Glucose 6-phosphate ketol-isomerase
   beta-D-fructofuranose 6-phosphate(2-) <-> beta-D-glucose 6-phosphate(2-)  (cytoplasm)
   Genes: SAP1_RS26110

6. alpha-D-Glucose 6-phosphate ketol-isomerase
   beta-D-fructofuranose 6-phosphate(2-) <-> alpha-D-Glucose  (cytoplasm)
   Genes: SAP1_RS26110

7. D-glucose 1-epimerase
   beta-D-Glucose <-> alpha-D-glucose  (cytoplasm)
   Genes: SAP1_RS29890 or SAP1_RS29815 or SAP1_RS23435